Pentose and glucuronate interconversions in Lacticaseibacillus rhamnosus HN001
Subsystem of Lactobacillus rhamnosus HN001 (Tjmoutinho/Lactobacillus), a genome-scale metabolic model of Lacticaseibacillus rhamnosus HN001. It holds 16 reactions and 17 genes.
The model file names no subsystems; reactions are grouped by the subsystem or pathway that their identifiers have in BiGG, VMH, KEGG or MetaCyc, so a group may be only a fragment of its pathway.

1. L-ribulose-5-phosphate 4-epimerase (rxn04082_c), EC 5.1.3.4
   L-ribulose-5-phosphate ⇌ D-Xylulose5-phosphate  (cytosol)
   Genes: 486408_._6_._peg_._2445

2. ATP:D-xylulose 5-phosphotransferase (rxn01199_c), EC 2.7.1.17
   ATP + D-Lyxulose ⇌ ADP + H+ + D-Xylulose5-phosphate  (cytosol)
   Genes: 486408_._6_._peg_._1742 or 486408_._6_._peg_._2536

3. ATP:D-ribulose 5-phosphotransferase (rxn01114_c), EC 2.7.1.16, 2.7.1.47
   ATP + D-Ribulose ⇌ ADP + H+ + D-Ribulose5-phosphate  (cytosol)
   Genes: 486408_._6_._peg_._899

4. D-xylose aldose-ketose-isomerase (rxn01044_c), EC 5.3.1.5
   Xylose ⇌ D-Lyxulose  (cytosol)
   Genes: 486408_._6_._peg_._1463

5. UTP:alpha-D-glucose-1-phosphate uridylyltransferase (rxn00213_c), EC 2.7.7.9
   UTP + Glucose-1-phosphate ⇌ PPi + UDP-glucose  (cytosol)
   Genes: 486408_._6_._peg_._1437

6. ATP:3-dehydro-L-gulonate 6-phosphotransferase (rxn04930_c), EC 2.7.1.53
   ATP + 3-Dehydro-L-gulonate ⇌ ADP + H+ + 3-keto-L-gulonate-6-phosphate  (cytosol)
   Genes: 486408_._6_._peg_._865

7. D-Galacturonate aldose-ketose-isomerase (rxn01457_c), EC 5.3.1.12
   D-Galacturonate ⇌ D-Tagaturonate  (cytosol)
   Genes: 486408_._6_._peg_._2334

8. ATP:L-xylulose 1-phosphotransferase (rxn01390_c), EC 2.7.1.5
   ATP + L-Lyxulose ⇌ ADP + H+ + L-Xylulose 1-phosphate  (cytosol)
   Genes: (486408_._6_._peg_._1863 or 486408_._6_._peg_._1868) or 486408_._6_._peg_._865

9. L-xylulose 1-phosphate glycolaldehyde-lyase (glycerone-phosphate-forming) (rxn01308_c), EC 4.1.2.19
   L-Xylulose 1-phosphate ⇌ Glycerone-phosphate + Glycolaldehyde  (cytosol)
   Genes: 486408_._6_._peg_._2589

10. L-ribulose-5-phosphate 3-epimerase (rxn02321_c), EC 5.-.-.-, 5.1.3.1, 5.1.3.22
   L-ribulose-5-phosphate ⇌ L-Xylulose 5-phosphate  (cytosol)
   Genes: 486408_._6_._peg_._107 or 486408_._6_._peg_._1117

11. ATP:L-xylulose 5-phosphotransferase (rxn01389_c), EC 2.7.1.53
   ATP + L-Lyxulose ⇌ ADP + H+ + L-Xylulose 5-phosphate  (cytosol)
   Genes: 486408_._6_._peg_._865

12. D-Mannonate:NAD+ 5-oxidoreductase (rxn01775_c), EC 1.1.1.57
   NAD + D-Mannonate ⇌ NADH + H+ + D-Fructuronate  (cytosol)
   Genes: 486408_._6_._peg_._2336

13. D-glucuronate aldose-ketose-isomerase (rxn01080_c), EC 5.3.1.12
   Glucuronate ⇌ D-Fructuronate  (cytosol)
   Genes: 486408_._6_._peg_._2334

14. L-Arabitol:NADP+ 1-oxidoreductase (rxn01291_c), EC 1.1.1.21
   NADP + L-Lyxitol ⇌ NADPH + H+ + L-Arabinose  (cytosol)
   Genes: 486408_._6_._peg_._1056

15. L-Arabinose aldose-ketose-isomerase (rxn01292_c), EC 5.3.1.4
   L-Arabinose ⇌ L-Ribulose  (cytosol)
   Genes: 486408_._6_._peg_._2364

16. D-mannonate hydro-lyase (rxn03885_c), EC 4.2.1.8
   D-Mannonate → H2O + 2-keto-3-deoxygluconate  (cytosol)
   Genes: 486408_._6_._peg_._2335

Genes: 486408_._6_._peg_._1742, 486408_._6_._peg_._2536, 486408_._6_._peg_._2445, 486408_._6_._peg_._899, 486408_._6_._peg_._2364, 486408_._6_._peg_._1463, 486408_._6_._peg_._1437, 486408_._6_._peg_._865, 486408_._6_._peg_._2334, 486408_._6_._peg_._1863, 486408_._6_._peg_._1868, 486408_._6_._peg_._107, 486408_._6_._peg_._1117, 486408_._6_._peg_._2336, 486408_._6_._peg_._1056, 486408_._6_._peg_._2335, 486408_._6_._peg_._2589